One subsystem of SRR9206270.asm1 (Gibbons-Lab/2021_microbiome_course_data), a genome-scale metabolic model of an organism or community that the file does not name: 9 reactions and 15 genes.
The model file names no subsystems; reactions are grouped by the subsystem or pathway that their identifiers have in BiGG, VMH, KEGG or MetaCyc, so a group may be only a fragment of its pathway.

1. Alanine racemase, EC 5.1.1.1
   L-Alanine ⇌ D-Alanine  (cytosol)
   Genes: k141_125_40 or k141_28_25

2. L-alanine transaminase, EC 2.6.1.2
   2-Oxoglutarate + L-Alanine ⇌ L-Glutamate + Pyruvate  (cytosol)
   Genes: k141_115_32 or k141_120_42 or k141_32_33

3. Aspartate transaminase, EC 2.6.1.1
   2-Oxoglutarate + L-Aspartate ⇌ L-Glutamate + Oxaloacetate  (cytosol)
   Genes: k141_115_32 or k141_120_42 or k141_13_6 or k141_32_33 or k141_35_11 or k141_58_73

4. L-asparaginase, EC 3.5.1.1, 3.5.1.38, 3.5.5.4
   L-Asparagine + H2O → L-Aspartate + Ammonium  (periplasm)
   Genes: k141_16_41 or k141_52_6

5. L-asparaginase, EC 3.5.1.1, 3.5.1.38, 3.5.5.4
   L-Asparagine + H2O → L-Aspartate + Ammonium  (cytosol)
   Genes: k141_108_35 or k141_16_41 or k141_52_6

6. Asparagine synthase (glutamine-hydrolysing), EC 6.3.5.4
   L-Aspartate + ATP + L-Glutamine + H2O → AMP + L-Asparagine + L-Glutamate + H+ + Diphosphate  (cytosol)
   Genes: k141_108_35 or k141_57_16

7. Asparagine synthetase, EC 6.3.1.1, 6.3.5.4
   L-Aspartate + ATP + Ammonium → AMP + L-Asparagine + H+ + Diphosphate  (cytosol)
   Genes: k141_52_6 or k141_57_16 or k141_68_294

8. L-aspartate oxidase, EC 1.4.3.16, 1.4.3.2
   L-Aspartate + H2O + O2 → Hydrogen peroxide + Ammonium + Oxaloacetate  (cytosol)
   Genes: k141_71_20

9. L-aspartase, EC 4.3.1.1
   L-Aspartate → Fumarate + Ammonium  (cytosol)
   Genes: k141_52_8

Genes: k141_125_40, k141_28_25, k141_115_32, k141_120_42, k141_32_33, k141_108_35, k141_16_41, k141_52_6, k141_57_16, k141_68_294, k141_71_20, k141_52_8, k141_13_6, k141_35_11, k141_58_73

Subsystem: Alanine and Aspartate Metabolism